Geraniol degradation in an organism or community that the file does not name
Subsystem of athaliana (AuReMe/aureme_docker), a genome-scale metabolic model of an organism or community that the file does not name. It holds 3 reactions and 9 genes.

1. acetyl-CoA C-acyltransferase, putative / 3-ketoacyl-CoA thiolase, putative (R08091_c), EC 2.3.1.16
   7-Methyl-3-oxo-6-octenoyl-CoA + CoA_c -> 5-Methylhex-4-enoyl-CoA + Acetyl-CoA  (cytosol)
   Genes: Q8LF48_AT1G04710 or Q56WD9_AT2G33150 or Q570C8_AT5G48880 or Q0WLJ0_AT5G48880

2. enoyl-CoA hydratase/isomerase family protein (R08093_c), EC 4.2.1.17
   (2E)-5-Methylhexa-2,4-dienoyl-CoA + H2O_c -> 3-Hydroxy-5-methylhex-4-enoyl-CoA  (cytosol)
   Genes: Q6NL24_AT4G16210 or O23468_AT4G16210 or Q0WRQ2_AT4G16210 or O23520_AT4G16800 or F4JML5_AT4G16800

3. acetyl-CoA C-acyltransferase, putative / 3-ketoacyl-CoA thiolase, putative (R08095_c), EC 2.3.1.16
   5-Methyl-3-oxo-4-hexenoyl-CoA + CoA_c -> 3-Methylcrotonyl-CoA + Acetyl-CoA  (cytosol)
   Genes: Q8LF48_AT1G04710 or Q56WD9_AT2G33150 or Q570C8_AT5G48880 or Q0WLJ0_AT5G48880